Pathway: Nitrogen metabolism - Cellulomonas sp. ES6
KEGG pathway cele00910
Organism: Cellulomonas sp. ES6 (Prokaryotes > Bacteria > Actinomycetota > Cellulomonas)
Derived from the reference map by orthology, which does not show that the pathway is active here.
Only part of this genome's gene assignments is listed here.
Class: Metabolism > Energy metabolism

The biological process of the nitrogen cycle is a complex interplay among different microorganisms catalyzing different reactions, where nitrogen is found in various oxidation states ranging from +5 in nitrate to -3 in ammonia. The core nitrogen cycle involves four reduction pathways and two oxidation pathways. Nitrogen fixation is the process of reducing atmospheric molecular nitrogen to ammonia, a biologically useful reduced form incorporated into amino acids and other vital compounds. The ability of fixing atmospheric nitrogen by the nitrogenase enzyme complex is present in restricted prokaryotes (diazotrophs). The other reduction pathways are assimilatory nitrate reduction and dissimilatory nitrate reduction both for conversion to ammonia, and denitrification. Denitrification is a respiration in which nitrate or nitrite is reduced as a terminal electron acceptor under low oxygen or anoxic conditions, producing gaseous nitrogen compounds (N2, NO and N2O) to the atmosphere. The two oxidation pathways are nitrification and anaerobic ammonium oxidation (anammox). Nitrification is the oxidation of ammonia (NH3) with oxygen into nitrite followed by the oxidation of nitrite into nitrate. The first step is performed by ammonia-oxidizing microorganisms (e.g., Nitrosomonas and Nitrosococcus) and the second step by nitrite-oxidizing microorganisms (e.g., Nitrobacter). Anammox is a biochemical process of oxidizing ammonium (NH4+) into dinitrogen gas (N2) using nitrite as an electron acceptor. It occurs in the anammoxosome, a membrane bound compartment inside the cytoplasm, of anammox bacteria (e.g., Planctomycetes).

## Reactions
- L-Glutamate <=> Ammonia. L-Glutamate + NADP+ + H2O <=> 2-Oxoglutarate + Ammonia + NADPH + H+ (R00248, EC 1.4.1.13, 1.4.1.4). Catalysed by glutamate dehydrogenase (NADP+): gdhA (P9841_17050); glutamate synthase (NADPH) large chain: gltB (P9841_00670).
- L-Glutamine => L-Glutamate. 2 L-Glutamate + NADP+ <=> L-Glutamine + 2-Oxoglutarate + NADPH + H+ (R00114, EC 1.4.1.13). Catalysed by glutamate synthase (NADPH) large chain: gltB.
